Histidine metabolism in an organism or community that the file does not name
Subsystem of S67_minglc_871_04-11-2021 (andreas-wagner-uzh/community-assembly-2022), a genome-scale metabolic model of an organism or community that the file does not name. It holds 8 reactions.
The model file names no subsystems; reactions are grouped by the subsystem or pathway that their identifiers have in BiGG, VMH, KEGG or MetaCyc, so a group may be only a fragment of its pathway.

- NAD + histd → NADH + H+ + L-Histidinal in the cytosol. L-Histidinol:NAD+ oxidoreductase, no gene assigned.
- H2O + NAD + L-Histidinal → NADH + H+ + L-Histidine in the cytosol. L-Histidinal:NAD+ oxidoreductase, no gene assigned.
- L-Histidine → CO2 + Histamine in the cytosol. L-Histidine carboxy-lyase, no gene assigned.
- H2O + O2 + Histamine → NH3 + H2O2 + Imidazole acetaldehyde in the cytosol. 1H-Imidazole-4-ethanamine:oxygen oxidoreductase (deaminating), no gene assigned.
- 2-Oxoglutarate + L-Histidine ⇌ L-Glutamate + Imidazole pyruvate in the cytosol. rxn00862, no gene assigned.
- Imidazole pyruvate → CO2 + Imidazole acetaldehyde in the cytosol. rxn03328, no gene assigned.
- L-Histidine → NH3 + Urocanate in the cytosol. L-Histidine ammonia-lyase, no gene assigned.
- H2O + Hydantoin-propionate → N-Carbamyl-L-glutamate in the cytosol. rxn03329, no gene assigned.